MetaCyc:phylloquinol biosynthesis in an organism or community that the file does not name
Subsystem of Model Exported from COBRA Toolbox (emilpaulitz/PCM), a genome-scale metabolic model of an organism or community that the file does not name. It holds 5 reactions and 3 genes.

reaction | equation | compartment | EC | gene rule | PMID
R12255: phytyl-diphosphate:2-carboxy-1,4-naphthoquinone phytyltransferase | [PR010401] Phytyl_diphosphate + 2-Carboxy-1,4-naphthoquinone + 0.865382 prot_Q0WUA3 -> Diphosphate, Pyrophosphate + 2-Phytyl-1,4-naphthoquinone + CO2, carbon dioxide | chloroplast | 2.5.1.130 | At1g60600 | -
R11061: NADPH:demethylphylloquinone oxidoreductase | NADPH + H+, proton + 2-Phytyl-1,4-naphthoquinone + 1.78686 prot_Q8GXR9 -> NADP+ + Demethylphylloquinol | chloroplast | 1.6.5.12 | At5g08740 | -
R04994: S-adenosyl-L-methionine:2-phytyl-1,4-naphthoquinol C-methyltransferase | Demethylphylloquinol + S-Adenosylmethionine + 18.3403 prot_Q3ED65 -> H+, proton + Phylloquinol + Adenosylhomocysteine | chloroplast | 2.1.1.329 | At1g23360 | -
R04994_REV: S-adenosyl-L-methionine:2-phytyl-1,4-naphthoquinol C-methyltransferase (reversible) | H+, proton + Phylloquinol + Adenosylhomocysteine + 18.3403 prot_Q3ED65 -> Demethylphylloquinol + S-Adenosylmethionine | chloroplast | 2.1.1.329 | At1g23360 | -
R11061_REV: NADPH:demethylphylloquinone oxidoreductase (reversible) | NADP+ + Demethylphylloquinol + 3.08091 prot_Q8GXR9 -> NADPH + H+, proton + 2-Phytyl-1,4-naphthoquinone | chloroplast | 1.6.5.12 | At5g08740 | -